GCA_900106755.1 (dienerlab/2026_strain_course): Bifidobacterium shunt
Organism: an organism or community that the file does not name
72 reactions and 18 genes.

- D-Glucose + ATP → H+ + ADP + D-glucose-6-phosphate in the cytosol. ATP:D-glucose 6-phosphotransferase (EC 2.7.1.1, 2.7.1.2), encoded by FNNN01000019_1_24.
- D-glucose-6-phosphate ⇌ D-fructose-6-phosphate in the cytosol. D-glucose-6-phosphate aldose-ketose-isomerase (EC 5.3.1.9), encoded by FNNN01000001_1_104 or FNNN01000008_1_145 or FNNN01000033_1_36.
- D-fructose-6-phosphate + Glyceraldehyde3-phosphate ⇌ D-Xylulose5-phosphate + D-Erythrose4-phosphate in the cytosol. D-Fructose 6-phosphate:D-glyceraldehyde-3-phosphate glycolaldehyde transferase (EC 2.2.1.1), encoded by FNNN01000021_1_81.
- D-Ribulose5-phosphate ⇌ D-Xylulose5-phosphate in the cytosol. D-Ribulose-5-phosphate 3-epimerase (EC 5.1.3.1), encoded by FNNN01000001_1_243.
- Glyceraldehyde3-phosphate + Sedoheptulose7-phosphate ⇌ ribose-5-phosphate + D-Xylulose5-phosphate in the cytosol. Sedoheptulose-7-phosphate:D-glyceraldehyde-3-phosphate glycolaldehyde transferase (EC 2.2.1.1), encoded by FNNN01000021_1_81.
- ribose-5-phosphate ⇌ D-Ribulose5-phosphate in the cytosol. D-ribose-5-phosphate aldose-ketose-isomerase (EC 5.3.1.6), no gene assigned.
- alpha-D-Ribose 5-phosphate ⇌ D-Ribulose5-phosphate in the cytosol. D-ribose-5-phosphate aldose-ketose-isomerase (EC 5.3.1.6), no gene assigned.
- ribose-5-phosphate + Aminofructose 6-phosphate ⇌ Sedoheptulose7-phosphate + Iminoerythrose 4-phosphate in the cytosol. sedoheptulose-7-phosphate:D-glyceraldehyde-3-phosphate glycolaldehydetransferase (EC 2.2.1.1), encoded by FNNN01000021_1_81.
- Glyceraldehyde3-phosphate + Sedoheptulose7-phosphate ⇌ D-fructose-6-phosphate + D-Erythrose4-phosphate in the cytosol. sedoheptulose-7-phosphate:D-glyceraldehyde-3-phosphate glyceronetransferase (EC 2.2.1.2), encoded by FNNN01000004_1_1.
- beta-D-Glucose 6-phosphate ⇌ D-fructose-6-phosphate in the cytosol. beta-D-Glucose 6-phosphate ketol-isomerase (EC 5.3.1.9), encoded by FNNN01000001_1_104 or FNNN01000008_1_145 or FNNN01000033_1_36.
- Glyceraldehyde3-phosphate + 6-O-phosphonato-beta-D-fructofuranose ⇌ D-Xylulose5-phosphate + D-Erythrose4-phosphate in the cytosol. beta-D-Fructose 6-phosphate:D-glyceraldehyde-3-phosphate glycolaldehyde transferase (EC 2.2.1.1), encoded by FNNN01000021_1_81.
- TPP + D-Xylulose5-phosphate ⇌ Glyceraldehyde3-phosphate + 2-(1,2-Dihydroxyethyl)-TPP in the cytosol. D-xylulose-5-phosphate:thiamin diphosphate glycolaldehydetransferase (EC 2.2.1.1), encoded by FNNN01000021_1_81.
- Phosphate + NAD + Glyceraldehyde3-phosphate ⇌ H+ + NADH + 1,3-Bisphospho-D-glycerate in the cytosol. D-Glyceraldehyde-3-phosphate:NAD+ oxidoreductase(phosphorylating) (EC 1.2.1.12), encoded by FNNN01000028_1_60.
- ATP + 3-Phosphoglycerate ⇌ ADP + 1,3-Bisphospho-D-glycerate in the cytosol. ATP:3-phospho-D-glycerate 1-phosphotransferase (EC 2.7.2.3), encoded by FNNN01000004_1_16.
- Glyceraldehyde3-phosphate + Sedoheptulose7-phosphate ⇌ D-Xylulose5-phosphate + alpha-D-Ribose 5-phosphate in the cytosol. Sedoheptulose-7-phosphate:D-glyceraldehyde-3-phosphate glycolaldehyde transferase (EC 2.2.1.1), encoded by FNNN01000021_1_81.
- Aminofructose 6-phosphate + alpha-D-Ribose 5-phosphate ⇌ Sedoheptulose7-phosphate + Iminoerythrose 4-phosphate in the cytosol. sedoheptulose-7-phosphate:D-glyceraldehyde-3-phosphate glycolaldehydetransferase (EC 2.2.1.1), encoded by FNNN01000021_1_81.
- TPP + Sedoheptulose7-phosphate ⇌ ribose-5-phosphate + 2-(1,2-Dihydroxyethyl)-TPP in the cytosol. D-Sedoheptulose-7-phosphate:thiamin diphosphate glycolaldehydetransferase (EC 2.2.1.1), encoded by FNNN01000021_1_81.
- TPP + Sedoheptulose7-phosphate ⇌ 2-(1,2-Dihydroxyethyl)-TPP + alpha-D-Ribose 5-phosphate in the cytosol. D-Sedoheptulose-7-phosphate:thiamin diphosphate glycolaldehydetransferase (EC 2.2.1.1), encoded by FNNN01000021_1_81.
- D-glucose-6-phosphate ⇌ beta-D-Glucose 6-phosphate in the cytosol. alpha-D-Glucose 6-phosphate ketol-isomerase (EC 5.3.1.9), encoded by FNNN01000001_1_104 or FNNN01000008_1_145 or FNNN01000033_1_36.
- ATP + Acetate ⇌ ADP + Acetylphosphate in the cytosol. ATP:acetate phosphotransferase (EC 2.7.2.1), encoded by FNNN01000009_1_44 or FNNN01000012_1_77.
- 2-Phospho-D-glycerate ⇌ H2O + Phosphoenolpyruvate in the cytosol. 2-phospho-D-glycerate hydro-lyase (phosphoenolpyruvate-forming) (EC 4.2.1.11), encoded by FNNN01000027_1_58.
- H+ + ADP + Phosphoenolpyruvate → Pyruvate + ATP in the cytosol. ATP:pyruvate 2-O-phosphotransferase (EC 2.7.1.40), encoded by FNNN01000022_1_46.
- NAD + L-Lactate ⇌ Pyruvate + H+ + NADH in the cytosol. (S)-Lactate:NAD+ oxidoreductase (EC 1.1.1.27), encoded by FNNN01000026_1_8.
- H+ + Phosphoenolpyruvate + GDP → Pyruvate + GTP in the cytosol. GTP:pyruvate 2-O-phosphotransferase (EC 2.7.1.40), encoded by FNNN01000022_1_46.
- H+ + Phosphoenolpyruvate + CDP → Pyruvate + CTP in the cytosol. CTP:pyruvate 2-O-phosphotransferase (EC 2.7.1.40), encoded by FNNN01000022_1_46.
- H+ + UDP + Phosphoenolpyruvate → Pyruvate + UTP in the cytosol. UTP:pyruvate 2-O-phosphotransferase (EC 2.7.1.40), encoded by FNNN01000022_1_46.
- H+ + Phosphoenolpyruvate + IDP → Pyruvate + ITP in the cytosol. ITP:pyruvate 2-O-phosphotransferase (EC 2.7.1.40), encoded by FNNN01000022_1_46.
- D-Glucose + ITP → H+ + D-glucose-6-phosphate + IDP in the cytosol. ITP:D-glucose 6-phosphotransferase (EC 2.7.1.1, 2.7.1.2), encoded by FNNN01000019_1_24.
- D-Fructose + ITP → H+ + IDP + D-fructose-6-phosphate in the cytosol. ITP:D-fructose 6-phosphotransferase (EC 2.7.1.1, 2.7.1.2), encoded by FNNN01000019_1_24.
- ITP + D-Mannose → H+ + IDP + D-mannose-6-phosphate in the cytosol. ITP:D-mannose 6-phosphotransferase (EC 2.7.1.1, 2.7.1.2), encoded by FNNN01000019_1_24.
- ITP + GLUM → H+ + IDP + D-Glucosamine phosphate in the cytosol. ITP:D-glucosamine 6-phosphotransferase (EC 2.7.1.1, 2.7.1.2), encoded by FNNN01000019_1_24.
- ITP + D-Hexose → IDP + D-Hexose 6-phosphate in the cytosol. ITP:D-hexose 6-phosphotransferase (EC 2.7.1.1, 2.7.1.2), encoded by FNNN01000019_1_24.
- ITP + Sorbitol → H+ + IDP + Sorbitol 6-phosphate in the cytosol. ITP:D-hexose 6-phosphotransferase (EC 2.7.1.1, 2.7.1.2), encoded by FNNN01000019_1_24.
- ITP + ALPHA-D-GLUCOSE → H+ + IDP + 6-O-phosphonato-alpha-D-glucopyranose in the cytosol. ITP:D-glucose 6-phosphotransferase (EC 2.7.1.1, 2.7.1.2), encoded by FNNN01000019_1_24.
- 6-O-phosphonato-alpha-D-glucopyranose ⇌ 6-O-phosphonato-beta-D-fructofuranose in the cytosol. alpha-D-Glucose 6-phosphate ketol-isomerase (EC 5.3.1.9), encoded by FNNN01000001_1_104 or FNNN01000008_1_145 or FNNN01000033_1_36.
- beta-D-Glucose + ITP → H+ + IDP + beta-D-Glucose 6-phosphate in the cytosol. ITP:D-glucose 6-phosphotransferase (EC 2.7.1.1, 2.7.1.2), encoded by FNNN01000019_1_24.
- D-Fructose + ITP → H+ + IDP + 6-O-phosphonato-beta-D-fructofuranose in the cytosol. ITP:D-fructose 6-phosphotransferase (EC 2.7.1.1, 2.7.1.2), encoded by FNNN01000019_1_24.
- ITP + ALPHA-D-MANNOSE → H+ + IDP + D-mannose-6-phosphate in the cytosol. ITP:D-mannose 6-phosphotransferase (EC 2.7.1.1, 2.7.1.2), encoded by FNNN01000019_1_24.
- ITP + beta-D-Mannose → H+ + IDP + D-mannose-6-phosphate in the cytosol. ITP:D-mannose 6-phosphotransferase (EC 2.7.1.1, 2.7.1.2), encoded by FNNN01000019_1_24.
- ITP + beta-D-Glucosamine → H+ + IDP + D-Glucosamine phosphate in the cytosol. ITP:D-glucosamine 6-phosphotransferase (EC 2.7.1.1, 2.7.1.2), encoded by FNNN01000019_1_24.
- H+ + Phosphoenolpyruvate + dADP → Pyruvate + dATP in the cytosol. dATP:pyruvate 2-O-phosphotransferase (EC 2.7.1.40), encoded by FNNN01000022_1_46.
- D-Glucose + dATP → H+ + D-glucose-6-phosphate + dADP in the cytosol. dATP:D-glucose 6-phosphotransferase (EC 2.7.1.1, 2.7.1.2), encoded by FNNN01000019_1_24.
- D-Fructose + dATP → H+ + D-fructose-6-phosphate + dADP in the cytosol. dATP:D-fructose 6-phosphotransferase (EC 2.7.1.1, 2.7.1.2), encoded by FNNN01000019_1_24.
- dATP + D-Mannose → H+ + dADP + D-mannose-6-phosphate in the cytosol. dATP:D-mannose 6-phosphotransferase (EC 2.7.1.1, 2.7.1.2), encoded by FNNN01000019_1_24.
- dATP + GLUM → H+ + D-Glucosamine phosphate + dADP in the cytosol. dATP:D-glucosamine 6-phosphotransferase (EC 2.7.1.1, 2.7.1.2), encoded by FNNN01000019_1_24.
- dATP + D-Hexose → dADP + D-Hexose 6-phosphate in the cytosol. dATP:D-hexose 6-phosphotransferase (EC 2.7.1.1, 2.7.1.2), encoded by FNNN01000019_1_24.
- dATP + Sorbitol → H+ + dADP + Sorbitol 6-phosphate in the cytosol. dATP:D-hexose 6-phosphotransferase (EC 2.7.1.1, 2.7.1.2), encoded by FNNN01000019_1_24.
- dATP + ALPHA-D-GLUCOSE → H+ + dADP + 6-O-phosphonato-alpha-D-glucopyranose in the cytosol. dATP:D-glucose 6-phosphotransferase (EC 2.7.1.1, 2.7.1.2), encoded by FNNN01000019_1_24.
- beta-D-Glucose + dATP → H+ + dADP + beta-D-Glucose 6-phosphate in the cytosol. dATP:D-glucose 6-phosphotransferase (EC 2.7.1.1, 2.7.1.2), encoded by FNNN01000019_1_24.
- D-Fructose + dATP → H+ + dADP + 6-O-phosphonato-beta-D-fructofuranose in the cytosol. dATP:D-fructose 6-phosphotransferase (EC 2.7.1.1, 2.7.1.2), encoded by FNNN01000019_1_24.
- dATP + ALPHA-D-MANNOSE → H+ + dADP + D-mannose-6-phosphate in the cytosol. dATP:D-mannose 6-phosphotransferase (EC 2.7.1.1, 2.7.1.2), encoded by FNNN01000019_1_24.
- dATP + beta-D-Mannose → H+ + dADP + D-mannose-6-phosphate in the cytosol. dATP:D-mannose 6-phosphotransferase (EC 2.7.1.1, 2.7.1.2), encoded by FNNN01000019_1_24.
- dATP + beta-D-Glucosamine → H+ + D-Glucosamine phosphate + dADP in the cytosol. dATP:D-glucosamine 6-phosphotransferase (EC 2.7.1.1, 2.7.1.2), encoded by FNNN01000019_1_24.
- H+ + Phosphoenolpyruvate + dGDP → Pyruvate + dGTP in the cytosol. dGTP:pyruvate 2-O-phosphotransferase (EC 2.7.1.40), encoded by FNNN01000022_1_46.
- H+ + Phosphoenolpyruvate + NDP → Pyruvate + NTP in the cytosol. NTP:pyruvate O2-phosphotransferase (EC 2.7.1.40), encoded by FNNN01000022_1_46.
- ATP + D-Fructose → H+ + ADP + D-fructose-6-phosphate in the cytosol. ATP:D-fructose 6-phosphotransferase (EC 2.7.1.1, 2.7.1.2), encoded by FNNN01000019_1_24.
- ATP + D-Mannose → H+ + ADP + D-mannose-6-phosphate in the cytosol. ATP:D-mannose 6-phosphotransferase (EC 2.7.1.1, 2.7.1.2), encoded by FNNN01000019_1_24.
- ATP + Propionate ⇌ ADP + Propionyl phosphate in the cytosol. ATP:propanoate phosphotransferase (EC 2.7.2.15, 2.7.2.1), encoded by FNNN01000009_1_44 or FNNN01000012_1_77.
- 2-Phospho-D-glycerate ⇌ 3-Phosphoglycerate in the cytosol. 2-Phospho-D-glycerate 2,3-phosphomutase (EC 5.4.2.12), encoded by FNNN01000004_1_3 or FNNN01000007_1_40 or FNNN01000016_1_74 or FNNN01000024_1_63.
- beta-D-Glucose + ATP → H+ + ADP + beta-D-Glucose 6-phosphate in the cytosol. ATP:beta-D-glucose 6-phosphotransferase (EC 2.7.1.1, 2.7.1.2), encoded by FNNN01000019_1_24.
- ATP + GLUM → H+ + ADP + D-Glucosamine phosphate in the cytosol. ATP:D-glucosamine 6-phosphotransferase (EC 2.7.1.1, 2.7.1.2), encoded by FNNN01000019_1_24.
- ATP + D-Hexose → ADP + D-Hexose 6-phosphate in the cytosol. ATP:D-hexose 6-phosphotransferase (EC 2.7.1.1, 2.7.1.2), encoded by FNNN01000019_1_24.
- ATP + Sorbitol → H+ + ADP + Sorbitol 6-phosphate in the cytosol. ATP:D-hexose 6-phosphotransferase (EC 2.7.1.1, 2.7.1.2), encoded by FNNN01000019_1_24.
- NAD + 3-Mercaptolactate ⇌ H+ + NADH + Mercaptopyruvate in the cytosol. 3-Mercaptolactate:NAD+ oxidoreductase (EC 1.1.1.27), encoded by FNNN01000026_1_8.
- 3-Phospho-D-erythronate ⇌ H2O + Phosphoenol-4-deoxy-3-tetrulosonate in the cytosol. 3-Phospho-D-erythronate hydro-lyase (EC 4.2.1.11), encoded by FNNN01000027_1_58.
- ATP + D-Fructose → H+ + ADP + 6-O-phosphonato-beta-D-fructofuranose in the cytosol. ATP:D-fructose 6-phosphotransferase (EC 2.7.1.1, 2.7.1.2), encoded by FNNN01000019_1_24.
- ATP + ALPHA-D-MANNOSE → H+ + ADP + D-mannose-6-phosphate in the cytosol. ATP:D-mannose 6-phosphotransferase (EC 2.7.1.1, 2.7.1.2), encoded by FNNN01000019_1_24.
- ATP + beta-D-Mannose → H+ + ADP + D-mannose-6-phosphate in the cytosol. ATP:D-mannose 6-phosphotransferase (EC 2.7.1.1, 2.7.1.2), encoded by FNNN01000019_1_24.
- ATP + ALPHA-D-GLUCOSE → H+ + ADP + 6-O-phosphonato-alpha-D-glucopyranose in the cytosol. ATP:alpha-D-glucose 6-phosphotransferase (EC 2.7.1.1, 2.7.1.2), encoded by FNNN01000019_1_24.
- ATP + beta-D-Glucosamine → H+ + ADP + D-Glucosamine phosphate in the cytosol. ATP:D-glucosamine 6-phosphotransferase (EC 2.7.1.1, 2.7.1.2), encoded by FNNN01000019_1_24.
- ATP + FRUCTOSE → H+ + ADP + 6-O-phosphonato-beta-D-fructofuranose in the cytosol. ATP:D-fructose 6-phosphotransferase (EC 2.7.1.1, 2.7.1.2), encoded by FNNN01000019_1_24.
- L-ribulose-5-phosphate ⇌ L-Xylulose 5-phosphate in the cytosol. Ribulose Phosphate 3 Epimerase (EC 5.1.3.1), encoded by FNNN01000001_1_243.